KBase model GCF_000590555.1: Folate biosynthesis
Organism: Corynebacterium argentoratense DSM 44202
13 reactions and 7 genes.
The model file names no subsystems; reactions are grouped by the subsystem or pathway that their identifiers have in BiGG, VMH, KEGG or MetaCyc, so a group may be only a fragment of its pathway.

1. chorismate:L-glutamine aminotransferase (rxn01257_c0), EC 2.6.1.85
   L-Glutamine + Chorismate <=> L-Glutamate + ADC  (cytosol)
   Genes: CARG_RS02270

2. 7,8-dihydropteroate:L-glutamate ligase (ADP-forming) (rxn01603_c0), EC 6.3.2.12, 6.3.2.17
   ATP + L-Glutamate + Dihydropteroate => ADP + Phosphate + H+ + Dihydrofolate  (cytosol)
   Genes: folC

3. Tetrahydrofolate:L-glutamate gamma-ligase (ADP-forming) (rxn00689_c0), EC 6.3.2.17
   ATP + L-Glutamate + Tetrahydrofolate => ADP + Phosphate + H+ + THF-L-glutamate  (cytosol)
   Genes: folC

4. 4-amino-4-deoxychorismate pyruvate-lyase (rxn03841_c0), EC 4.1.3.38
   ADC => Pyruvate + H+ + ABEE  (cytosol)
   Genes: CARG_RS08240

5. 2-amino-4-hydroxy-6-hydroxymethyl-7,8-dihydropteridine-diphosphate:4-aminobenzoate 2-amino-4-hydroxydihydropteridine-6-methenyltransferase (rxn02201_c0), EC 2.5.1.15
   ABEE + 2-Amino-4-hydroxy-6-hydroxymethyl-7-8-dihydropteridinediphosphate => PPi + H+ + Dihydropteroate  (cytosol)
   Genes: folP

6. 2-amino-4-hydroxy-6-hydroxymethyl-7,8-dihydropteridine:4-aminobenzoate 2-amino-4-hydroxydihydropteridine-6-methenyltransferase (rxn02200_c0), EC 2.5.1.15
   ABEE + 6-hydroxymethyl dihydropterin <=> H2O + Dihydropteroate  (cytosol)
   Genes: folP

7. GTP 8,9-hydrolase (rxn00302_c0), EC 3.5.4.16
   H2O + GTP => Formamidopyrimidine nucleoside triphosphate  (cytosol)
   Genes: folE

8. formamidopyrimidine nucleoside triphosphate amidohydrolase (rxn03419_c0), EC 3.5.4.16
   H2O + Formamidopyrimidine nucleoside triphosphate <=> Formate + H+ + 2,5-Diaminopyrimidine nucleoside triphosphate  (cytosol)
   Genes: folE

9. 2,5-Diaminopyrimidine nucleoside triphosphate mutase (rxn03421_c0), EC 3.5.4.16
   2,5-Diaminopyrimidine nucleoside triphosphate <=> 2,5-Diamino-6-(5'-triphosphoryl-3',4'-trihydroxy-2'-oxopentyl)- amino-4-oxopyrimidine  (cytosol)
   Genes: folE

10. 2-Amino-4-hydroxy-6-(erythro-1,2,3-trihydroxypropyl) dihydropteridine triphosphate hydrolase (rxn03174_c0), EC 3.5.4.16
   2,5-Diamino-6-(5'-triphosphoryl-3',4'-trihydroxy-2'-oxopentyl)- amino-4-oxopyrimidine => H2O + 7,8-Dihydroneopterin 3'-triphosphate  (cytosol)
   Genes: folE

11. 2-Amino-4-hydroxy-6-(erythro-1,2,3-trihydroxypropyl) dihydropteridine triphosphate phosphohydrolase (alkaline optimum) (rxn03167_c0), EC 3.1.3.1
   3 H2O + 7,8-Dihydroneopterin 3'-triphosphate => 3 Phosphate + 3 H+ + Dihydroneopterin  (cytosol)

12. 2-amino-4-hydroxy-6-(D-erythro-1,2,3-trihydroxypropyl)-7,8-dihydropteridine glycolaldehyde-lyase (rxn02504_c0), EC 4.1.2.25
   Dihydroneopterin <=> Glycolaldehyde + 6-hydroxymethyl dihydropterin  (cytosol)
   Genes: folB

13. ATP:2-amino-4-hydroxy-6-hydroxymethyl-7,8-dihydropteridine 6'-pyrophosphotransferase (rxn02503_c0), EC 2.7.6.3
   ATP + 6-hydroxymethyl dihydropterin <=> AMP + H+ + 2-Amino-4-hydroxy-6-hydroxymethyl-7-8-dihydropteridinediphosphate  (cytosol)
   Genes: folK

Genes: folP, folB, folE, folK, CARG_RS08240, CARG_RS02270, folC